One subsystem of ModelinRefCondition_gtp_c (bgoli/cbmpy-dev), a genome-scale metabolic model of an organism or community that the file does not name: 11 reactions.
The model file names no subsystems; reactions are grouped by the subsystem or pathway that their identifiers have in BiGG, VMH, KEGG or MetaCyc, so a group may be only a fragment of its pathway.

1. Mehler reaction, EC 1.6.3.2
   H+ + 0.5 O2 + Nicotinamide adenine dinucleotide phosphate - reduced => H2O + Nicotinamide adenine dinucleotide phosphate  (cytosol)

2. photosystem I (ferrocytochrome)
   2 Ferrocytochrome c6 [thylakoid lumen] + 2 Oxidized ferredoxin [cytosol] + 2 Photon [cytosol] => 2 Ferricytochrome c6 [thylakoid lumen] + 2 Reduced ferredoxin [cytosol]

3. ferredoxin---NADP+ reductase, EC 1.18.1.2
   H+ + Nicotinamide adenine dinucleotide phosphate + 2 Reduced ferredoxin <=> Nicotinamide adenine dinucleotide phosphate - reduced + 2 Oxidized ferredoxin  (cytosol)

4. photosystem I (plastocyanin)
   2 Plastocyanin(Cu+) [thylakoid lumen] + 2 Oxidized ferredoxin [cytosol] + 2 Photon [cytosol] => 2 Plastocyanin(Cu2+) [thylakoid lumen] + 2 Reduced ferredoxin [cytosol]

5. Cyclic Electron Flow
   2 H+ [cytosol] + Plastoquinone [thylakoid lumen] + 2 Reduced ferredoxin [cytosol] => Plastoquinol [thylakoid lumen] + 2 Oxidized ferredoxin [cytosol]

6. cytochrome oxidase bd (plastocianine-8_ 2 protons) (lumen)
   Plastoquinol + 0.5 O2 => Plastoquinone + H2O  (thylakoid lumen)

7. photosystem II
   2 H+ [cytosol] + Plastoquinone [thylakoid lumen] + H2O [thylakoid lumen] + 2 Photon [cytosol] => 2 H+ [thylakoid lumen] + Plastoquinol [thylakoid lumen] + 0.5 O2 [thylakoid lumen]

8. cytochrome b6/f complex
   2 H+ [cytosol] + Plastoquinol [thylakoid lumen] + 2 Plastocyanin(Cu2+) [thylakoid lumen] => 4 H+ [thylakoid lumen] + Plastoquinone [thylakoid lumen] + 2 Plastocyanin(Cu+) [thylakoid lumen]

9. cytochrome c oxidase, synechocystis (2 protons)
   4 H+ [cytosol] + 2 Plastocyanin(Cu+) [thylakoid lumen] + 0.5 O2 [thylakoid lumen] => 2 H+ [thylakoid lumen] + 2 Plastocyanin(Cu2+) [thylakoid lumen] + H2O [thylakoid lumen]

10. cytochrome b6/f complex
   2 H+ [cytosol] + 2 Ferricytochrome c6 [thylakoid lumen] + Plastoquinol [thylakoid lumen] => 4 H+ [thylakoid lumen] + 2 Ferrocytochrome c6 [thylakoid lumen] + Plastoquinone [thylakoid lumen]

11. cytochrome c oxidase, synechocystis (2 protons)
   4 H+ [cytosol] + 2 Ferrocytochrome c6 [thylakoid lumen] + 0.5 O2 [thylakoid lumen] => 2 H+ [thylakoid lumen] + 2 Ferricytochrome c6 [thylakoid lumen] + H2O [thylakoid lumen]

Subsystem: Photosynthesis